One subsystem of m9-EX_glc_e:2.48-EX_glcn_e:2.48-EX_fru_e:0.44Context_Model (extrevaro/e-merlin), a genome-scale metabolic model of Pseudomonas putida KT2440: 6 reactions and 11 genes.
The model file names no subsystems; reactions are grouped by the subsystem or pathway that their identifiers have in BiGG, VMH, KEGG or MetaCyc, so a group may be only a fragment of its pathway.

1. Acetyl-CoA synthetase, EC 6.2.1.1
   Acetate + ATP C10H12N5O13P3 + CoA -> Acetyl-CoA + AMP C10H12N5O7P + Diphosphate  (cytosol)
   Genes: PP_3071 or PP_4487 or PP_4702

2. Phosphotransacetylase, EC 2.3.1.8
   Acetyl-CoA + Phosphate <-> Acetyl phosphate + CoA  (cytosol)
   Genes: PP_0774

3. Acetaldehyde dehydrogenase (acetylating), EC 1.2.1.10
   Acetaldehyde + CoA + NAD+ <-> Acetyl-CoA + H+ + NADH  (cytosol)
   Genes: pWW0_093

4. D-lactate dehydrogenase, EC 1.1.1.28
   D-Lactate + NAD+ <-> H+ + NADH + Pyruvate  (cytosol)
   Genes: PP_1649

5. (S)-Malate:(acceptor) oxidoreductase, EC 1.1.5.4
   FAD + L-Malate -> FADH2 + Oxaloacetate  (cytosol)
   Genes: PP_0751 or PP_1251 or PP_2925

6. Alcohol dehydrogenase (ethanol), EC 1.1.1.1, 1.1.1.71
   Ethanol + NAD+ <-> Acetaldehyde + H+ + NADH  (cytosol)
   Genes: PP_1616 or PP_3839

Subsystem: Pyruvate metabolism